Pathway: Bacterial chemotaxis - Paenarthrobacter sp. YJN-5
KEGG pathway payj02030
Organism: Paenarthrobacter sp. YJN-5 (Prokaryotes > Bacteria > Actinomycetota > Paenarthrobacter)
Derived from the reference map by orthology, which does not show that the pathway is active here.
Only part of this genome's gene assignments is listed here.
Class: Cellular Processes > Cell motility

[Interactions and regulation (reference wiring, genes placed by orthology)]
D-Ribose activates HMI59_00655 [rbsB]/HMI59_19470 [rbsB].

[Genes]
fliG (HMI59_16900): flagellar motor switch protein FliG [K02410]
fliN (HMI59_16830): flagellar motor switch protein FliN [K02417]
HMI59_00655: substrate-binding domain-containing protein [K10439]
HMI59_19470: substrate-binding domain-containing protein [K10439]
